Lactobacillus salivarius strain SGL 03 (Tjmoutinho/Lactobacillus): Glycolysis / Gluconeogenesis
Organism: Ligilactobacillus salivarius
23 reactions and 32 genes.
The model file names no subsystems; reactions are grouped by the subsystem or pathway that their identifiers have in BiGG, VMH, KEGG or MetaCyc, so a group may be only a fragment of its pathway.

1. ATP:oxaloacetate carboxy-lyase (transphosphorylating;phosphoenolpyruvate-forming), EC 4.1.1.49
   ATP + Oxaloacetate -> ADP + CO2 + Phosphoenolpyruvate  (cytosol)
   Genes: 1624__SBML_DOTrSBML_DOT__peg_._1578

2. ITP:oxaloacetate carboxy-lyase (adding ITP; phosphoenolpyruvate-forming), EC 4.1.1.32
   Oxaloacetate + ITP <-> CO2 + Phosphoenolpyruvate + IDP  (cytosol)
   Genes: 1624__SBML_DOTrSBML_DOT__peg_._1314

3. ATP:pyruvate 2-O-phosphotransferase, EC 2.7.1.40
   ATP + Pyruvate <-> ADP + Phosphoenolpyruvate + H+  (cytosol)
   Genes: 1624__SBML_DOTrSBML_DOT__peg_._1069

4. 2-phospho-D-glycerate hydro-lyase (phosphoenolpyruvate-forming), EC 4.2.1.11
   2-Phospho-D-glycerate <-> H2O + Phosphoenolpyruvate  (cytosol)
   Genes: 1624__SBML_DOTrSBML_DOT__peg_._741

5. Salicin 6-phosphate glucohydrolase, EC 3.2.1.86
   H2O + Salicin-6P -> beta-D-Glucose 6-phosphate + Saligenin  (cytosol)
   Genes: (1624__SBML_DOTrSBML_DOT__peg_._1685 or 1624__SBML_DOTrSBML_DOT__peg_._179) or (1624__SBML_DOTrSBML_DOT__peg_._1685 or 1624__SBML_DOTrSBML_DOT__peg_._179)

6. beta-D-Glucose 6-phosphate ketol-isomerase, EC 5.3.1.9
   beta-D-Glucose 6-phosphate <-> D-fructose-6-phosphate  (cytosol)
   Genes: 1624__SBML_DOTrSBML_DOT__peg_._1513

7. ATP:beta-D-glucose 6-phosphotransferase, EC 2.7.1.1, 2.7.1.2
   ATP + beta-D-Glucose <-> ADP + H+ + beta-D-Glucose 6-phosphate  (cytosol)
   Genes: 1624__SBML_DOTrSBML_DOT__peg_._1379

8. alpha-D-Glucose 6-phosphate ketol-isomerase, EC 5.1.3.15, 5.3.1.9
   D-glucose-6-phosphate <-> beta-D-Glucose 6-phosphate  (cytosol)
   Genes: 1624__SBML_DOTrSBML_DOT__peg_._1513

9. D-Glyceraldehyde-3-phosphate:NAD+ oxidoreductase(phosphorylating), EC 1.2.1.12, 1.2.1.59
   NAD + Phosphate + Glyceraldehyde3-phosphate <-> NADH + H+ + 1,3-Bisphospho-D-glycerate  (cytosol)
   Genes: 1624__SBML_DOTrSBML_DOT__peg_._738

10. ATP:3-phospho-D-glycerate 1-phosphotransferase, EC 2.7.2.3
   ATP + 3-Phosphoglycerate <-> ADP + 1,3-Bisphospho-D-glycerate  (cytosol)
   Genes: 1624__SBML_DOTrSBML_DOT__peg_._739

11. 3-phospho-D-glycerate 1,2-phosphomutase, EC 5.4.2.1, 5.4.2.4
   H+ + 1,3-Bisphospho-D-glycerate <-> DPG  (cytosol)
   Genes: 1624__SBML_DOTrSBML_DOT__peg_._728

12. GTP:oxaloacetate carboxy-lyase (adding GTP;phosphoenolpyruvate-forming), EC 4.1.1.32
   Oxaloacetate + GTP -> CO2 + GDP + Phosphoenolpyruvate  (cytosol)
   Genes: 1624__SBML_DOTrSBML_DOT__peg_._1314

13. (S)-Lactate:NAD+ oxidoreductase, EC 1.1.1.27
   NAD + L-Lactate <-> NADH + Pyruvate + H+  (cytosol)
   Genes: (1624__SBML_DOTrSBML_DOT__peg_._1220 or 1624__SBML_DOTrSBML_DOT__peg_._219 or 1624__SBML_DOTrSBML_DOT__peg_._438) or (1624__SBML_DOTrSBML_DOT__peg_._1220 or 1624__SBML_DOTrSBML_DOT__peg_._219 or 1624__SBML_DOTrSBML_DOT__peg_._438)

14. pyruvate:thiamin diphosphate acetaldehydetransferase (decarboxylating), EC 1.2.4.1, 2.2.1.6, 4.1.1.1
   Pyruvate + TPP + H+ -> CO2 + 2-Hydroxyethyl-ThPP  (cytosol)
   Genes: 1624__SBML_DOTrSBML_DOT__peg_._1769 or (1624__SBML_DOTrSBML_DOT__peg_._1736 and 1624__SBML_DOTrSBML_DOT__peg_._1737)

15. 2-(alpha-Hydroxyethyl)thiamine diphosphate:lipoamide, EC 1.2.4.1
   Lipoamide + 2-Hydroxyethyl-ThPP <-> TPP + S-Acetyldihydrolipoamide  (cytosol)
   Genes: 1624__SBML_DOTrSBML_DOT__peg_._1736 and 1624__SBML_DOTrSBML_DOT__peg_._1737

16. acetyl-CoA:enzyme N6-(dihydrolipoyl)lysine S-acetyltransferase, EC 2.3.1.12
   Acetyl-CoA + Dihydrolipoamide <-> CoA + S-Acetyldihydrolipoamide  (cytosol)
   Genes: 1624__SBML_DOTrSBML_DOT__peg_._1738

17. D-glyceraldehyde-3-phosphate aldose-ketose-isomerase, EC 5.3.1.1
   Glyceraldehyde3-phosphate <-> Glycerone-phosphate  (cytosol)
   Genes: 1624__SBML_DOTrSBML_DOT__peg_._740

18. D-Glucose-1-phosphate:D-glucose-1-phosphate 6-phosphotransferase, EC 2.7.1.41
   2 H+ + 2 Glucose-1-phosphate <-> D-Glucose + alpha-D-glucose-1,6-biphosphate  (cytosol)
   Genes: 1624__SBML_DOTrSBML_DOT__peg_._607

19. D-glucose 1-epimerase, EC 5.1.3.3
   D-Glucose <-> beta-D-Glucose  (cytosol)
   Genes: 1624__SBML_DOTrSBML_DOT__peg_._1912 or 1624__SBML_DOTrSBML_DOT__peg_._341

20. Arbutin 6-phosphate glucohydrolase, EC 3.2.1.86
   H2O + Arbutin-6P -> Quinol + beta-D-Glucose 6-phosphate  (cytosol)
   Genes: (1624__SBML_DOTrSBML_DOT__peg_._1685 or 1624__SBML_DOTrSBML_DOT__peg_._179) or (1624__SBML_DOTrSBML_DOT__peg_._1685 or 1624__SBML_DOTrSBML_DOT__peg_._179)

21. 2-Phospho-D-glycerate 2,3-phosphomutase, EC 5.4.2.1, 5.4.2.11, 5.4.2.12
   2-Phospho-D-glycerate <-> 3-Phosphoglycerate  (cytosol)
   Genes: 1624__SBML_DOTrSBML_DOT__peg_._336 or 1624__SBML_DOTrSBML_DOT__peg_._349 or 1624__SBML_DOTrSBML_DOT__peg_._543 or 1624__SBML_DOTrSBML_DOT__peg_._653

22. Ethanol:NAD+ oxidoreductase, EC 1.1.1.1, 1.1.1.71
   NAD + Ethanol <-> NADH + H+ + Acetaldehyde  (cytosol)
   Genes: (1624__SBML_DOTrSBML_DOT__peg_._1 or 1624__SBML_DOTrSBML_DOT__peg_._106 or 1624__SBML_DOTrSBML_DOT__peg_._156 or 1624__SBML_DOTrSBML_DOT__peg_._206 or 1624__SBML_DOTrSBML_DOT__peg_._556) or (1624__SBML_DOTrSBML_DOT__peg_._1 or 1624__SBML_DOTrSBML_DOT__peg_._106 or 1624__SBML_DOTrSBML_DOT__peg_._156 or 1624__SBML_DOTrSBML_DOT__peg_._206 or 1624__SBML_DOTrSBML_DOT__peg_._556)

23. alpha-D-Glucose 1-phosphate 1,6-phosphomutase, EC 5.4.2.2, 5.4.2.5
   Glucose-1-phosphate <-> D-glucose-6-phosphate  (cytosol)
   Genes: 1624__SBML_DOTrSBML_DOT__peg_._1910